Transport in Marinomonas posidonica IVIA-Po-181
Subsystem of KBase model GCF_000214215.1, a genome-scale metabolic model of Marinomonas posidonica IVIA-Po-181. It holds 47 reactions and 62 genes.
The model file names no subsystems; reactions are grouped by the subsystem or pathway that their identifiers have in BiGG, VMH, KEGG or MetaCyc, so a group may be only a fragment of its pathway.

reaction | equation | compartment | EC | gene rule | PMID
Transport of dicarboxylates, extracellular | H+ [extracellular space] + Fumarate [extracellular space] ⇌ H+ [cytosol] + Fumarate [cytosol] | several | 2.A.56.-.- | MAR181_RS14785 and MAR181_RS04615 and MAR181_RS00125 and MAR181_RS14720 and MAR181_RS00155 | -
Transport of succinate, extracellular | Succinate [extracellular space] + H+ [extracellular space] ⇌ Succinate [cytosol] + H+ [cytosol] | several | 2.A.56.-.- | MAR181_RS14785 and MAR181_RS04615 and MAR181_RS00125 and MAR181_RS14720 and MAR181_RS00155 | -
Lead (Pb+2) ABC transporter | H2O [cytosol] + ATP [cytosol] + Pb [cytosol] → ADP [cytosol] + Phosphate [cytosol] + H+ [cytosol] + Pb [extracellular space] | several | - | MAR181_RS08725 | -
oligopeptide-transporting ATPase | H2O [cytosol] + ATP [cytosol] + L-alanylglycine [extracellular space] → ADP [cytosol] + Phosphate [cytosol] + H+ [cytosol] + L-alanylglycine [cytosol] | several | 3.6.3.23, 3.A.1.5.- | (MAR181_RS16445 and MAR181_RS10900 and MAR181_RS17725) or MAR181_RS17715 or (MAR181_RS17145 and MAR181_RS17720) or (MAR181_RS16465 and MAR181_RS00435) or (MAR181_RS09805 and MAR181_RS17705) | -
Dipeptide transport via ABC system (ala-thr) | H2O [cytosol] + ATP [cytosol] + ala-L-Thr-L [extracellular space] → ADP [cytosol] + Phosphate [cytosol] + H+ [cytosol] + ala-L-Thr-L [cytosol] | several | 3.A.1.5.- | (MAR181_RS16445 and MAR181_RS10900 and MAR181_RS17725) or MAR181_RS17715 or (MAR181_RS17145 and MAR181_RS17720) or (MAR181_RS16465 and MAR181_RS00435) or (MAR181_RS17705 and MAR181_RS09805) | -
phosphate ABC transporter permease protein | PPi [cytosol] + H+ [cytosol] → PPi [extracellular space] + H+ [extracellular space] | several | - | MAR181_RS04880 | -
Dipeptide transport via ABC system (ala-glu) | H2O [cytosol] + ATP [cytosol] + ala-L-glu-L [extracellular space] → ADP [cytosol] + Phosphate [cytosol] + H+ [cytosol] + ala-L-glu-L [cytosol] | several | 3.A.1.5.- | (MAR181_RS16445 and MAR181_RS10900 and MAR181_RS17725) or MAR181_RS17715 or (MAR181_RS17145 and MAR181_RS17720) or (MAR181_RS16465 and MAR181_RS00435) or (MAR181_RS17705 and MAR181_RS09805) | -
oligopeptide-transporting ATPase | H2O [cytosol] + ATP [cytosol] + Cys-Gly [extracellular space] → ADP [cytosol] + Phosphate [cytosol] + H+ [cytosol] + Cys-Gly [cytosol] | several | 3.6.3.23, 3.A.1.5.- | (MAR181_RS16445 and MAR181_RS10900 and MAR181_RS17725) or MAR181_RS17715 or (MAR181_RS17145 and MAR181_RS17720) or (MAR181_RS16465 and MAR181_RS00435) or (MAR181_RS09805 and MAR181_RS17705) | -
Ammonia transport via diffusion | NH3 [extracellular space] ⇌ NH3 [cytosol] | several | - | MAR181_RS15670 and MAR181_RS03490 and MAR181_RS15815 and MAR181_RS01650 and MAR181_RS02635 and MAR181_RS12765 | -
oligopeptide-transporting ATPase | H2O [cytosol] + ATP [cytosol] + Gly-Met [extracellular space] → ADP [cytosol] + Phosphate [cytosol] + H+ [cytosol] + Gly-Met [cytosol] | several | 3.6.3.23, 3.A.1.5.- | (MAR181_RS16445 and MAR181_RS10900 and MAR181_RS17725) or MAR181_RS17715 or (MAR181_RS17145 and MAR181_RS17720) or (MAR181_RS16465 and MAR181_RS00435) or (MAR181_RS09805 and MAR181_RS17705) | -
cytochrome oxidase bo3 (ubiquinol-8: 2.5 protons) | 0.5 O2 [cytosol] + 2.5 H+ [cytosol] + Ubiquinol-8 [cytosol] → H2O [cytosol] + 2.5 H+ [extracellular space] + Ubiquinone-8 [cytosol] | several | - | MAR181_RS00345 or MAR181_RS00355 or MAR181_RS00360 or MAR181_RS00350 or (MAR181_RS11695 and MAR181_RS11700) or (MAR181_RS08770 and MAR181_RS06400) or (MAR181_RS11680 and MAR181_RS11685) | -
Hexadecanoate transport via proton symport | H+ [extracellular space] + Palmitate [extracellular space] ⇌ H+ [cytosol] + Palmitate [cytosol] | several | - | MAR181_RS07650 | -
oligopeptide-transporting ATPase | H2O [cytosol] + ATP [cytosol] + ala-L-asp-L [extracellular space] → ADP [cytosol] + Phosphate [cytosol] + H+ [cytosol] + ala-L-asp-L [cytosol] | several | 3.6.3.23, 3.A.1.5.- | (MAR181_RS16445 and MAR181_RS10900 and MAR181_RS17725) or MAR181_RS17715 or (MAR181_RS17145 and MAR181_RS17720) or (MAR181_RS16465 and MAR181_RS00435) or (MAR181_RS09805 and MAR181_RS17705) | -
Gly-Phe ABC transporters | H2O [cytosol] + ATP [cytosol] + Gly-Phe [extracellular space] → ADP [cytosol] + Phosphate [cytosol] + H+ [cytosol] + Gly-Phe [cytosol] | several | 3.A.1.5.- | (MAR181_RS16445 and MAR181_RS10900 and MAR181_RS17725) or MAR181_RS17715 or (MAR181_RS17145 and MAR181_RS17720) or (MAR181_RS16465 and MAR181_RS00435) or (MAR181_RS09805 and MAR181_RS17705) | -
ferrichrome transport via ABC system | H2O [cytosol] + ATP [cytosol] + Ferrichrome [extracellular space] → ADP [cytosol] + Phosphate [cytosol] + H+ [cytosol] + Ferrichrome [cytosol] | several | - | MAR181_RS14550 and MAR181_RS14555 and MAR181_RS14545 | -
Gly-Cys ABC transporters | H2O [cytosol] + ATP [cytosol] + Gly-Cys [extracellular space] → ADP [cytosol] + Phosphate [cytosol] + H+ [cytosol] + Gly-Cys [cytosol] | several | 3.A.1.5.- | (MAR181_RS16445 and MAR181_RS10900 and MAR181_RS17725) or MAR181_RS17715 or (MAR181_RS17145 and MAR181_RS17720) or (MAR181_RS16465 and MAR181_RS00435) or (MAR181_RS09805 and MAR181_RS17705) | -
oligopeptide-transporting ATPase | H2O [cytosol] + ATP [cytosol] + Gly-Gln [extracellular space] → ADP [cytosol] + Phosphate [cytosol] + H+ [cytosol] + Gly-Gln [cytosol] | several | 3.6.3.23, 3.A.1.5.- | (MAR181_RS16445 and MAR181_RS10900 and MAR181_RS17725) or MAR181_RS17715 or (MAR181_RS17145 and MAR181_RS17720) or (MAR181_RS16465 and MAR181_RS00435) or (MAR181_RS09805 and MAR181_RS17705) | -
iron (III) dicitrate transport via ABC system | H2O [cytosol] + ATP [cytosol] + 2 Citrate [extracellular space] + fe3 [extracellular space] → ADP [cytosol] + Phosphate [cytosol] + H+ [cytosol] + 2 Citrate [cytosol] + fe3 [cytosol] | several | - | MAR181_RS15255 or (MAR181_RS15930 and MAR181_RS11080 and MAR181_RS15265 and MAR181_RS15710 and MAR181_RS15715) or (MAR181_RS15705 and MAR181_RS11085 and MAR181_RS15270) | -
ATP phosphohydrolase (vitamin B12-importing) | H2O [cytosol] + ATP [cytosol] + Vitamin B12r [extracellular space] → ADP [cytosol] + Phosphate [cytosol] + H+ [cytosol] + Vitamin B12r [cytosol] | several | 3.6.3.33 | MAR181_RS15920 | -
Mg2+-importing ATPase | H2O [cytosol] + ATP [cytosol] + Mg [extracellular space] → ADP [cytosol] + Phosphate [cytosol] + H+ [cytosol] + Mg [cytosol] | several | 3.6.3.2, 7.2.2.m | - | -
monosaccharide-transporting ATPase | H2O [cytosol] + ATP [cytosol] + Thyminose [extracellular space] → ADP [cytosol] + Phosphate [cytosol] + H+ [cytosol] + Thyminose [cytosol] | several | 3.6.3.17 | MAR181_RS05205 and MAR181_RS05255 and MAR181_RS05250 and MAR181_RS05215 and MAR181_RS00315 and MAR181_RS00320 and MAR181_RS05240 and MAR181_RS05210 | -
Inorganic phosphate transporter | Phosphate [cytosol] + H+ [cytosol] → Phosphate [extracellular space] + H+ [extracellular space] | several | 2.A.20.-.- | MAR181_RS04880 | -
Gly-Try ABC transporters | H2O [cytosol] + ATP [cytosol] + Gly-Tyr [extracellular space] → ADP [cytosol] + Phosphate [cytosol] + H+ [cytosol] + Gly-Tyr [cytosol] | several | 3.A.1.5.- | (MAR181_RS16445 and MAR181_RS10900 and MAR181_RS17725) or MAR181_RS17715 or (MAR181_RS17145 and MAR181_RS17720) or (MAR181_RS16465 and MAR181_RS00435) or (MAR181_RS17705 and MAR181_RS09805) | -
Tetradecanoate transport via proton symport | H+ [extracellular space] + Myristic acid [extracellular space] ⇌ H+ [cytosol] + Myristic acid [cytosol] | several | - | MAR181_RS07650 | -
chlorideion transport out via diffusion | Cl- [cytosol] ⇌ Cl- [extracellular space] | several | - | MAR181_RS13140 | -
oligopeptide-transporting ATPase | H2O [cytosol] + ATP [cytosol] + Ala-Leu [extracellular space] → ADP [cytosol] + Phosphate [cytosol] + H+ [cytosol] + Ala-Leu [cytosol] | several | 3.6.3.23, 3.A.1.5.- | (MAR181_RS16445 and MAR181_RS10900 and MAR181_RS17725) or MAR181_RS17715 or (MAR181_RS17145 and MAR181_RS17720) or (MAR181_RS16465 and MAR181_RS00435) or (MAR181_RS17705 and MAR181_RS09805) | -
oligopeptide-transporting ATPase | H2O [cytosol] + ATP [cytosol] + gly-asp-L [extracellular space] → ADP [cytosol] + Phosphate [cytosol] + H+ [cytosol] + gly-asp-L [cytosol] | several | 3.6.3.23 | (MAR181_RS16445 and MAR181_RS10900 and MAR181_RS17725) or MAR181_RS17715 or (MAR181_RS17145 and MAR181_RS17720) or (MAR181_RS16465 and MAR181_RS00435) or (MAR181_RS17705 and MAR181_RS09805) | -
Fe(III)dicitrate-ABC transport | H2O [cytosol] + ATP [cytosol] + Fe(III)dicitrate [extracellular space] → ADP [cytosol] + Phosphate [cytosol] + H+ [cytosol] + Fe(III)dicitrate [cytosol] | several | 3.6.3.34, 7.2.2.r | MAR181_RS15930 and MAR181_RS11080 and MAR181_RS15265 and MAR181_RS15710 and MAR181_RS15255 and MAR181_RS15715 | -
Hypoxanthine ion-coupled transport | H+ [extracellular space] + HYXN [extracellular space] ⇌ H+ [cytosol] + HYXN [cytosol] | several | - | MAR181_RS11260 | -
Dipeptide transport via ABC system (gly-pro-L) | H2O [cytosol] + ATP [cytosol] + gly-pro-L [extracellular space] → ADP [cytosol] + Phosphate [cytosol] + H+ [cytosol] + gly-pro-L [cytosol] | several | 3.A.1.5.- | (MAR181_RS16445 and MAR181_RS10900 and MAR181_RS17725) or MAR181_RS17715 or (MAR181_RS17145 and MAR181_RS17720) or (MAR181_RS16465 and MAR181_RS00435) or (MAR181_RS09805 and MAR181_RS17705) | -
sulfate transport in via proton symport | Sulfate [extracellular space] + H+ [extracellular space] ⇌ Sulfate [cytosol] + H+ [cytosol] | several | 2.A.53.-.- | MAR181_RS08495 and MAR181_RS10415 and MAR181_RS05125 | -
D-ribose transport out via ABC system | H2O [cytosol] + ATP [cytosol] + D-Ribose [cytosol] → ADP [cytosol] + Phosphate [cytosol] + H+ [cytosol] + D-Ribose [extracellular space] | several | 3.A.1.2.- | MAR181_RS05205 and MAR181_RS05255 and MAR181_RS05250 and MAR181_RS05215 and MAR181_RS00315 and MAR181_RS00320 and MAR181_RS05240 and MAR181_RS05210 | -
Gly-Leu ABC transporters | H2O [cytosol] + ATP [cytosol] + Gly-Leu [extracellular space] → ADP [cytosol] + Phosphate [cytosol] + H+ [cytosol] + Gly-Leu [cytosol] | several | 3.A.1.5.- | (MAR181_RS16445 and MAR181_RS10900 and MAR181_RS17725) or MAR181_RS17715 or (MAR181_RS17145 and MAR181_RS17720) or (MAR181_RS16465 and MAR181_RS00435) or (MAR181_RS09805 and MAR181_RS17705) | -
O2 transport via diffusion | O2 [extracellular space] ⇌ O2 [cytosol] | several | - | - | -
Vitamin ABC transport | H2O [cytosol] + ATP [cytosol] + Vitamin B12 [extracellular space] → ADP [cytosol] + Phosphate [cytosol] + H+ [cytosol] + Vitamin B12 [cytosol] | several | - | MAR181_RS15920 | -
choline transport via proton symport | H+ [extracellular space] + Choline [extracellular space] ⇌ H+ [cytosol] + Choline [cytosol] | several | - | MAR181_RS01435 and MAR181_RS17380 | -
Dipeptide transport via ABC system (gly-glu) | H2O [cytosol] + ATP [cytosol] + gly-glu-L [extracellular space] → ADP [cytosol] + Phosphate [cytosol] + H+ [cytosol] + gly-glu-L [cytosol] | several | - | (MAR181_RS16445 and MAR181_RS10900 and MAR181_RS17725) or MAR181_RS17715 or (MAR181_RS17145 and MAR181_RS17720) or (MAR181_RS16465 and MAR181_RS00435) or (MAR181_RS09805 and MAR181_RS17705) | -
oligopeptide-transporting ATPase | H2O [cytosol] + ATP [cytosol] + Ala-Gln [extracellular space] → ADP [cytosol] + Phosphate [cytosol] + H+ [cytosol] + Ala-Gln [cytosol] | several | 3.6.3.23, 3.A.1.5.- | (MAR181_RS16445 and MAR181_RS10900 and MAR181_RS17725) or MAR181_RS17715 or (MAR181_RS17145 and MAR181_RS17720) or (MAR181_RS16465 and MAR181_RS00435) or (MAR181_RS09805 and MAR181_RS17705) | -
Dipeptide transport via ABC system (met-ala) | H2O [cytosol] + ATP [cytosol] + met-L-ala-L [extracellular space] → ADP [cytosol] + Phosphate [cytosol] + H+ [cytosol] + met-L-ala-L [cytosol] | several | 3.A.1.5.- | (MAR181_RS16445 and MAR181_RS10900 and MAR181_RS17725) or MAR181_RS17715 or (MAR181_RS17145 and MAR181_RS17720) or (MAR181_RS16465 and MAR181_RS00435) or (MAR181_RS17705 and MAR181_RS09805) | -
Dipeptide transport via ABC system (gly-asn) | H2O [cytosol] + ATP [cytosol] + gly-asn-L [extracellular space] → ADP [cytosol] + Phosphate [cytosol] + H+ [cytosol] + gly-asn-L [cytosol] | several | 3.A.1.5.- | (MAR181_RS16445 and MAR181_RS10900 and MAR181_RS17725) or MAR181_RS17715 or (MAR181_RS17145 and MAR181_RS17720) or (MAR181_RS16465 and MAR181_RS00435) or (MAR181_RS17705 and MAR181_RS09805) | -
Octadecanoate transport via proton symport | H+ [extracellular space] + ocdca [extracellular space] ⇌ H+ [cytosol] + ocdca [cytosol] | several | - | MAR181_RS07650 | -
oligopeptide-transporting ATPase | H2O [cytosol] + ATP [cytosol] + Ala-His [extracellular space] → ADP [cytosol] + Phosphate [cytosol] + H+ [cytosol] + Ala-His [cytosol] | several | 3.6.3.23, 3.A.1.5.- | (MAR181_RS16445 and MAR181_RS10900 and MAR181_RS17725) or MAR181_RS17715 or (MAR181_RS17145 and MAR181_RS17720) or (MAR181_RS16465 and MAR181_RS00435) or (MAR181_RS09805 and MAR181_RS17705) | -
CO2 transporter via diffusion | CO2 [extracellular space] ⇌ CO2 [cytosol] | several | - | - | -
transport of 4-hydroxybenzyl alcohol [extraorganism-cytosol](passive) | 4-Hydroxy-benzylalcohol [cytosol] → 4-Hydroxy-benzylalcohol [extracellular space] | several | - | - | -
cobalt transport in/out via permease (no H+) | Co2+ [extracellular space] → Co2+ [cytosol] | several | - | - | -
Copper transport via ABC system | H2O [cytosol] + ATP [cytosol] + Cu2+ [extracellular space] → ADP [cytosol] + Phosphate [cytosol] + Cu2+ [cytosol] + H+ [cytosol] | several | - | MAR181_RS08725 | -
Copper-transporting ATPase | H2O [cytosol] + ATP [cytosol] + Cu2+ [cytosol] → ADP [cytosol] + Phosphate [cytosol] + Cu2+ [extracellular space] + H+ [cytosol] | several | 3.6.3.-, 3.6.3.4, 3.A.3.-.- | MAR181_RS08725 | -

Genes: MAR181_RS14785, MAR181_RS04615, MAR181_RS00125, MAR181_RS14720, MAR181_RS00155, MAR181_RS08725, MAR181_RS16445, MAR181_RS10900, MAR181_RS17725, MAR181_RS17715, MAR181_RS17145, MAR181_RS17720, MAR181_RS16465, MAR181_RS00435, MAR181_RS09805, MAR181_RS17705, MAR181_RS04880, MAR181_RS15670, MAR181_RS03490, MAR181_RS15815, MAR181_RS01650, MAR181_RS02635, MAR181_RS12765, MAR181_RS00345, MAR181_RS00355, MAR181_RS00360, MAR181_RS00350, MAR181_RS11695, MAR181_RS11700, MAR181_RS08770, MAR181_RS06400, MAR181_RS11680, MAR181_RS11685, MAR181_RS07650, MAR181_RS14550, MAR181_RS14555, MAR181_RS14545, MAR181_RS15255, MAR181_RS15930, MAR181_RS11080, MAR181_RS15265, MAR181_RS15710, MAR181_RS15715, MAR181_RS15705, MAR181_RS11085, MAR181_RS15270, MAR181_RS15920, MAR181_RS05205, MAR181_RS05255, MAR181_RS05250, MAR181_RS05215, MAR181_RS00315, MAR181_RS00320, MAR181_RS05240, MAR181_RS05210, MAR181_RS13140, MAR181_RS11260, MAR181_RS08495, MAR181_RS10415, MAR181_RS05125, MAR181_RS01435, MAR181_RS17380